# Bacterial secretion system - Neisseria meningitidis alpha710 (serogroup B)
KEGG pathway nmp03070
Organism: Neisseria meningitidis alpha710 (serogroup B) (Prokaryotes > Bacteria > Betaproteobacteria > Neisseria)
Derived from the reference map by orthology, which does not show that the pathway is active here.
Class: Environmental Information Processing > Membrane transport

Genes:
NMBB_1989: putative periplasmic type I secretion system protein [K12340]
natD (NMBB_1990): putative periplasmic type I secretion system protein [K11003]
NMBB_1559: ABC transporter family protein [K11004]
NMBB_0672: putative protein-export membrane protein [K03072]
NMBB_0673: putative protein-export membrane protein [K03074]
secE (NMBB_0130A): preprotein translocase subunit SecE [K03073]
secG (NMBB_2153): preprotein translocase subunit SecG [K03075]
NMBB_0166: preprotein translocase SecY subunit [K03076]
NMBB_0671: hypothetical protein [K03210]
yidC (NMBB_2174): putative inner membrane protein translocase component YidC [K03217]
NMBB_1764: preprotein translocase SecA subunit [K03070; EC 7.4.2.8]
NMBB_0050: probable signal recognition particle protein [K03110]
secB (NMBB_2037): preprotein translocase subunit SecB [K03071]
NMBB_0664: hypothetical protein [K03116]
NMBB_0663: putative sec-independent protein translocase component [K03117]
NMBB_0662: putative sec-independent protein translocase component [K03118]
